# Cardiolipin Biosynthesis CL(16:0/20:0/22:0/22:0) (SMP0081208, PW082224)

Organism: Arabidopsis thaliana
Category: Metabolite Pathway / Metabolic

## Steps
1. NADH + Dihydroxyacetone phosphate + Hydrogen Ion => NAD + Glycerol 3-phosphate; catalyst: Glycerol-3-phosphate dehydrogenase [NAD(+)], chloroplastic (DHAPRD)
2. Palmityl-CoA + Glycerol 3-phosphate => Coenzyme A + LPA(16:0/0:0); catalyst: glycerol-3-phosphate acyltransferase 1 (GPAT1)
3. Eicosanoyl-CoA + LPA(16:0/0:0) => Coenzyme A + PA(16:0/20:0); catalyst: 1-acyl-sn-glycerol-3-phosphate acyltransferase 3 (LPAT3)
4. Transport: PA(16:0/20:0) [Mitochondrial Outer Membrane] => PA(16:0/20:0) [Mitochondrial Inner Membrane]
5. Cytidine triphosphate + PA(16:0/20:0) => CDP-DG(16:0/20:0) + Pyrophosphate; catalyst: Phosphatidate cytidylyltransferase 1 (CDS1); EC 2.7.7.41
6. CDP-DG(16:0/20:0) + Glycerol 3-phosphate => PGP(16:0/20:0) + Cytidine monophosphate; catalyst: CDP-diacylglycerol--glycerol-3-phosphate 3-phosphatidyltransferase 1, chloroplastic (PGP1); EC 2.7.8.5
7. PGP(16:0/20:0) + Water => PG(16:0/20:0) + Phosphate; catalyst: Putative dual specificity protein phosphatase DSP8 (AT2G35680)
8. PG(16:0/20:0) + CDP-DG(22:0/22:0) => CL(16:0/20:0/22:0/22:0) + Cytidine monophosphate; catalyst: Cardiolipin synthase (CMP-forming), mitochondrial (CLS)

## Linked pathways
Glycolysis via Dihydroxyacetone phosphate

## Proteins
Cardiolipin synthase (CMP-forming), mitochondrial (CLS, Q93YW7); Phosphatidate cytidylyltransferase 1 (CDS1, O04928); 1-acyl-sn-glycerol-3-phosphate acyltransferase 3 (LPAT3, Q9SYC8); Putative dual specificity protein phosphatase DSP8 (AT2G35680, Q9ZQP1); glycerol-3-phosphate acyltransferase 1 (GPAT1, Q9SHJ5); CDP-diacylglycerol--glycerol-3-phosphate 3-phosphatidyltransferase 1, chloroplastic (PGP1, O80952); Glycerol-3-phosphate dehydrogenase [NAD(+)] 1, chloroplastic (DHAPRD, Q9SCX9)

## Metabolites
CDP-DG(16:0/20:0); CDP-DG(22:0/22:0); CL(16:0/20:0/22:0/22:0); Coenzyme A; Cytidine monophosphate; Cytidine triphosphate; Dihydroxyacetone phosphate; Eicosanoyl-CoA; Glycerol 3-phosphate; Hydrogen Ion; LPA(16:0/0:0); NAD; NADH; PA(16:0/20:0); PG(16:0/20:0); PGP(16:0/20:0); Palmityl-CoA; Phosphate; Pyrophosphate; Water

## Summary
Cardiolipin (CL) is an important component of the inner mitochondrial membrane, and it is essential for the optimal function of numerous enzymes that are involved in mitochondrial energy metabolism (Wikipedia). Cardiolipin biosynthesis occurs mainly in the mitochondria. All membrane-localized enzymes are coloured dark green in the image. First, dihydroxyacetone phosphate (or glycerone phosphate) from glycolysis is used by the chloroplastic enzyme glycerol-3-phosphate dehydrogenase [NAD(+)] to synthesize sn-glycerol 3-phosphate. Second, the mitochondrial enzyme glycerol-3-phosphate acyltransferase esterifies an acyl-group to the sn-1 position of sn-glycerol 3-phosphate to form 1-acyl-sn-glycerol 3-phosphate (lysophosphatidic acid or LPA). Third, the enzyme 1-acyl-sn-glycerol-3-phosphate acyltransferase converts LPA into phosphatidic acid (PA or 1,2-diacyl-sn-glycerol 3-phosphate) by esterifying an acyl-group to the sn-2 position of the glycerol backbone. PA is then transferred to the inner mitochondrial membrane to continue cardiolipin synthesis. Fourth, magnesium-dependent phosphatidate cytidylyltransferase catalyzes the conversion of PA into CDP-diacylglycerol. Fifth, CDP-diacylglycerol--glycerol-3-phosphate 3-phosphatidyltransferase synthesizes phosphatidylglycerophosphate (PGP). Sixth, phosphatidylglycerophosphatase and protein-tyrosine phosphatase dephosphorylates PGP to form phosphatidylglycerol (PG). Last, cardiolipin synthase catalyzes the synthesis of cardiolipin by transferring a phosphatidyl group from a second CDP-diacylglycerol to PG. It requires a divalent metal cation cofactor.

## References
PMID 22409430, PMID 22303259, PMID 9628582, PMID 27862469, PMID 14593172, PMID 12897259, PMID 11130712, PMID 14993207, PMID 9085581, PMID 12068104, PMID 10617197